The Consensus Genome-Scale Metabolic Model of Yeast (hongzhonglu/digital_cell_course): Glycosylphosphatidylinositol (gpi)-anchor biosynthesis
Organism: Saccharomyces cerevisiae S288C
3 reactions and 4 genes.

- 6-O-{2-O-[(2-aminoethyl)phosphoryl]-alpha-D-mannosyl-(1->4)-alpha-D-glucosaminyl}-O-acyl-1-phosphatidyl-1D-myo-inositol + dolichyl D-mannosyl phosphate <-> 6-O-{alpha-D-mannosyl-(1->6)-2-O-[(2-aminoethyl)phosphoryl]-alpha-D-mannosyl-(1->4)-alpha-D-glucosaminyl}-O-acyl-1-phosphatidyl-1D-myo-inositol + dolichyl phosphate in the endoplasmic reticulum. GPI-anchor assembly, step 7 (EC 2.4.1.-), encoded by GPI18. PMID 15623507.
- dolichyl D-mannosyl phosphate + G00149 <-> dolichyl phosphate + H+ + G00140 in the endoplasmic reticulum. GPI mannosyltransferase 4 (EC 2.4.1.-) (GPI mannosyltransferase IV) (GPI-MT-IV), encoded by SMP3. KEGG R07129; MetaNetX MNXR110833. added after new annotation (PR #142)
- 6-O-{alpha-D-mannosyl-(1->2)-alpha-D-mannosyl-(1->6)-2-O-[(2-aminoethyl)phosphoryl]-alpha-D-mannosyl-(1->4)-alpha-D-glucosaminyl}-O-acyl-1-phosphatidyl-1D-myo-inositol + phosphatidylethanolamine backbone <-> 6-[6-(2-aminoethylphosphoryl)-alpha-mannosyl-(1->6)-2-(2-aminoethylphosphoryl)-alpha-mannosyl-(1->6)-alpha-2-(2-aminoethylphosphoryl)mannosyl-(1->4)-alpha-glucosaminyl]-O-acyl-1-phosphatidyl-1D-myo-inositol + diglyceride backbone in the endoplasmic reticulum. GPI-anchor assembly, step 9 (EC 2.-.-.-), encoded by GPI11 or GPI13. PMID 10793139.